Entner-Doudoroff shunt in an organism or community that the file does not name
Subsystem of R_bromii_L263 (cumbof/muODE), a genome-scale metabolic model of an organism or community that the file does not name. It holds 3 reactions and 3 genes.

1. 6-Phospho-D-gluconate hydro-lyase(2-dehydro-3-deoxy-6-phospho-D-gluconate-forming) (rxn01477_c0), EC 4.2.1.12
   6-Phospho-D-gluconate -> H2O + 2-Keto-3-deoxy-6-phosphogluconate  (cytosol)
   Genes: NZ_DS480328_1_57

2. D-4-Hydroxy-2-oxoglutarate glyoxylate-lyase (rxn15044_c0), EC 4.1.1.112
   (2R)-2-hydroxy-4-oxopentanedioate <-> Pyruvate + Glyoxalate  (cytosol)
   Genes: NZ_DS480316_1_83 or NZ_DS480316_1_84

3. 6-Phospho-D-gluconate hydro-lyase(2-dehydro-3-deoxy-6-phospho-D-gluconate-forming) (rxn15296_c0), EC 4.2.1.12
   6-Phospho-D-gluconate -> H2O + 2-Dehydro-3-deoxy-D-galactonate 6-phosphate  (cytosol)
   Genes: NZ_DS480328_1_57